Monoterpenoid biosynthesis in an organism or community that the file does not name
Subsystem of 1496.6002.PATRIC.KEGGprot.bhi (csbl/cdifficile_diet_interactions), a genome-scale metabolic model of an organism or community that the file does not name. It holds 4 reactions and 1 gene.
The model file names no subsystems; reactions are grouped by the subsystem or pathway that their identifiers have in BiGG, VMH, KEGG or MetaCyc, so a group may be only a fragment of its pathway.

1. (-)-Limonene,NADPH:oxygen oxidoreductase (6-hydroxylating), EC 1.14.13.48
   Limonene + NADPH + O2 + H+ -> (-)-trans-Carveol + H2O + NADP  (cytosol)
   Genes: ag:AAC25032

2. Carveol Dehydrogenase, EC 1.1.1.243
   NADP + (-)-trans-Carveol <-> Carvol + NADPH + H+  (cytosol)
   Genes: ag:AAC25032

3. (-)-Limonene,NADPH:oxygen oxidoreductase (7-hydroxylating), EC 1.14.13.49
   NADPH + O2 + H+ + Limonene -> Perillyl alcohol + H2O + NADP  (cytosol)
   Genes: ag:AAC25032

4. Geranyl-Diphosphate Diphosphate-Lyase [Cyclizing, (-)-Endo-Fenchol-Forming], EC 4.2.3.10
   H2O + Geranyldiphosphate <-> Fenchyl alcohol + PPi + H+  (cytosol)